Aminobenzoate degradation - Xanthomonas citri pv. citri mf20
KEGG pathway xcf00627
Organism: Xanthomonas citri pv. citri mf20 (Prokaryotes > Bacteria > other Gammaproteobacteria > Xanthomonas)
The steps and any description are KEGG's general ones. This genome's genes are matched to them by orthology.
Class: Metabolism > Xenobiotics biodegradation and metabolism

## Reactions
- Benzoyl phosphate => Benzoate. Benzoyl phosphate + H2O <=> Benzoate + Orthophosphate (R01421, EC 3.6.1.7). Catalysed by acylphosphatase: J172_01056.
- Vanillate => 3,4-Dihydroxybenzoate. Vanillate + Oxygen + NADH + H+ <=> 3,4-Dihydroxybenzoate + NAD+ + H2O + Formaldehyde (R05274, EC 1.14.13.82). Catalysed by vanillate monooxygenase: J172_00476; vanillate monooxygenase ferredoxin subunit: J172_00475.
- 4-Hydroxybenzaldehyde => 4-Hydroxybenzoate. 4-Hydroxybenzaldehyde + NAD+ + H2O <=> 4-Hydroxybenzoate + NADH + H+ (R01293, EC 1.2.1.28). Catalysed by benzaldehyde dehydrogenase (NAD): J172_00466.
- Benzaldehyde => Benzoate. Benzaldehyde + NAD+ + H2O <=> Benzoate + NADH + H+ (R01419, EC 1.2.1.28). Catalysed by benzaldehyde dehydrogenase (NAD): J172_00466.
- Benzamide => Benzoate. Benzamide + H2O <=> Benzoate + Ammonia (R05590, EC 3.5.1.4). Catalysed by amidase: J172_01120.

## Compounds on the reference map, across all species
Catechol; Anthranilate; Phenol; 4-Hydroxybenzoate; Benzoate; 2,3-Dihydroxybenzoate; 3,4-Dihydroxybenzoate; Benzaldehyde; Aniline; p-Benzoquinone; Benzoyl-CoA; Hydroquinone; 4-Aminobenzoate; 3-Hydroxyanthranilate; 4-Hydroxybenzaldehyde; 4-Hydroxy-3-methoxy-benzaldehyde; 4-Nitrophenol; Crotonoyl-CoA; 1,2,3-Trihydroxybenzene; (S)-3-Hydroxybutanoyl-CoA; Gallate; o-Methoxyphenol; (R)-Mandelate; (S)-Mandelate; 2-Aminophenol; alpha-Oxo-benzeneacetic acid; Phloroglucinol; 2-Maleylacetate; 4-Nitrocatechol; Anthraniloyl-CoA; 4-Hydroxyaniline; Hydroxylaminobenzene; Phenolic phosphate; Benzene-1,2,4-triol; 4-Hydroxybenzoyl-CoA; (S)-4-Hydroxymandelate; 4-Nitrophenyl phosphate; 4-Hydroxyphenylglyoxylate; 2-Pyrone-4,6-dicarboxylate; 2-Aminomuconate semialdehyde; (1E)-4-Oxobut-1-ene-1,2,4-tricarboxylate; 4-Carboxy-2-hydroxymuconate semialdehyde; 2-Amino-5-oxocyclohex-1-enecarbonyl-CoA; 3-O-Methylgallate; Benzoyl phosphate; Vanillyl alcohol; 4-Aminobenzenesulfonate; Terephthalate; Parathion; Aminoparathion; Paraoxon; Diethylthiophosphoric acid; Diethylphosphoric acid; Vanillate; 4-Carboxy-4'-sulfoazobenzene; 4-Sulfocatechol; 3-Sulfomuconate; 4-Sulfolactone; Dihydrophloroglucinol; Nitrobenzene; Nitrosobenzene; 2-Hydroxy-1,4-benzoquinone; (R)-Mandelamide; 1,4-Cyclohexanedione; Benzonitrile; Benzamide; Syringic acid; 3-Nitrophenol; 3-Hydroxyaminophenol; Aminohydroquinone; Phenylboronic acid; o-Nitrobenzoate; o-Hydroxylaminobenzoate; Cyclopropanecarboxylate; Cyclopropanecarboxyl-CoA; 3-Hydroxy-5-oxohexanoate; 3-Hydroxy-5-oxohexanoyl-CoA; Thiobenzamide; Thiobenzamide S-oxide; Thiobenzamide S,S-dioxide; 5-Carboxyvanillic acid; 4-Carboxy-2-hydroxy-6-methoxy-6-oxohexa-2,4-dienoate; 5,5'-Dehydrodivanillate; 2,2',3-Trihydroxy-3'-methoxy-5,5'-dicarboxybiphenyl; 4-[2-(5-Carboxy-2-hydroxy-3-methoxyphenyl)-2-oxoethylidene]-2-hydroxy-2-pentenedioate; 4-Aminocatechol

## Related pathways
- Chlorocyclohexane and chlorobenzene degradation; Benzoate degradation; Tryptophan metabolism
